2702.329 (emmamglass/Gardnerella_Pangenome): Riboflavin metabolism
Organism: Gardnerella vaginalis
4 reactions and 3 genes.
The model file names no subsystems; reactions are grouped by the subsystem or pathway that their identifiers have in BiGG, VMH, KEGG or MetaCyc, so a group may be only a fragment of its pathway.
The model names genes by KEGG entries, such as sbr:SY1_23010. These are probably homologs, not this organism's own genes.

1. ATP:riboflavin 5'-phosphotransferase (rxn32424_c), EC 2.7.1.26
   Riboflavin + ATP ⇌ ADP + FMN  (cytosol)
   Genes: sbr:SY1_23010 or gvg:HMPREF0421_20346

2. ATP:FMN adenylyltransferase (rxn33129_c), EC 2.7.7.2
   ATP + FMN → FAD + PPi  (cytosol)
   Genes: sbr:SY1_23010 or gvg:HMPREF0421_20346

3. 5-amino-6-(5-phosphoribitylamino)uracil phosphatase (rxn31834_c), EC 3.1.3.-, 3.1.3.104
   5-Amino-6--5-phosphoribitylaminouracil + H2O → 4--1-D-Ribitylamino-5-aminouracil + Phosphate  (cytosol)
   Genes: clt:CM240_0372

4. FAD nucleotidohydrolase (rxn00121_c), EC 3.6.1.18, 3.6.1.9
   FAD + H2O → FMN + AMP + 2 H+  (cytosol)

Genes: sbr:SY1_23010, gvg:HMPREF0421_20346, clt:CM240_0372